Path2Models BMID000000140427: Pentose phosphate pathway
Organism: Escherichia coli (strain K12 / W3110 / ATCC 27325 / DSM 5911)
29 reactions and 31 genes.
The model assigns no subsystems; reactions are grouped by the KEGG pathway of their KEGG reaction, so a group may be only a fragment of its pathway. Arrows are two-way because the pipeline did not curate directions.

1. D-fructose-1,6-bisphosphate D-glyceraldehyde-3-phosphate-lyase (glycerone-phosphate-forming), EC 4.1.2.13
   D-fructofuranose 1,6-bisphosphate(4-) <=> D-glyceraldehyde 3-phosphate + glycerone phosphate  (intracellular)
   Genes: Y75_p2059 or Y75_p2856
   KEGG R01068, R01070

2. 2-dehydro-3-deoxy-D-gluconate-6-phosphate D-glyceraldehyde-3-phosphate-lyase, EC 4.1.2.-, 4.1.2.14
   pyruvate + D-glyceraldehyde 3-phosphate <=> 2-dehydro-3-deoxy-6-phosphonato-D-gluconate(3-)  (intracellular)
   Genes: Y75_p1826
   KEGG R05605

3. ATP:2-dehydro-3-deoxy-D-gluconate 6-phosphotransferase, EC 2.7.1.45
   H(+) + 2-dehydro-3-deoxy-6-phosphonato-D-gluconate(3-) + ADP <=> ATP + 2-dehydro-3-deoxy-D-gluconate  (intracellular)
   Genes: Y75_p3651
   KEGG R01541

4. 6-Phospho-D-gluconate hydro-lyase(2-dehydro-3-deoxy-6-phospho-D-gluconate-forming), EC 4.2.1.12
   H2O + 2-dehydro-3-deoxy-6-phosphonato-D-gluconate(3-) <=> 6-phosphonatooxy-D-gluconate  (intracellular)
   Genes: Y75_p1827
   KEGG R02036

5. 6-phospho-D-gluconate:NADP+ 2-oxidoreductase (decarboxylating), EC 1.1.1.-, 1.1.1.44
   CO(2) + D-ribulose 5-phosphate(2-) + NADPH <=> 6-phosphonatooxy-D-gluconate + NADP(+)  (intracellular)
   Genes: Y75_p1992
   KEGG R01528

6. 6-Phospho-D-glucono-1,5-lactone lactonohydrolase, EC 3.1.1.31
   H2O + 6-O-phosphono-D-glucono-1,5-lactone <=> H(+) + 6-phosphonatooxy-D-gluconate  (intracellular)
   Genes: Y75_p0740
   KEGG R02035

7. ATP:D-Gluconate 6-phosphotransferase, EC 2.7.1.12
   H(+) + 6-phosphonatooxy-D-gluconate + ADP <=> ATP + D-gluconate  (intracellular)
   Genes: Y75_p3741 or Y75_p4151
   KEGG R01737

8. D-gluconate:NADP+ 2-oxidoreductase, EC 1.1.1.215
   H(+) + 2-dehydro-D-gluconate + NADPH <=> D-gluconate + NADP(+)  (intracellular)
   Genes: Y75_p3624
   KEGG R01739

9. D-Gluconate:(acceptor) 2-oxidoreductase, EC 1.1.99.3
   H(+) + D-gluconate + FAD <=> H(+) + FADH2 + 2-dehydro-D-gluconate  (intracellular)
   Genes: Y75_p3624
   KEGG R01741

10. D-glucose-6-phosphate:NADP+ 1-oxidoreductase, EC 1.1.1.49
   H(+) + 6-O-phosphono-D-glucono-1,5-lactone + NADPH <=> NADP(+) + beta-D-glucose 6-phosphate(2-)  (intracellular)
   Genes: Y75_p1828
   KEGG R00835, R02736

11. alpha-D-Glucose 6-phosphate ketol-isomerase, EC 5.1.3.15, 5.3.1.9
   alpha-D-glucose 6-phosphate(2-) <=> beta-D-glucose 6-phosphate(2-)  (intracellular)
   Genes: Y75_p3912 or Y75_p1755
   KEGG R02739

12. 2-deoxy-D-ribose-5-phosphate acetaldehyde-lyase (D-glyceraldehyde-3-phosphate-forming), EC 4.1.2.4
   D-glyceraldehyde 3-phosphate + acetaldehyde <=> 2-deoxy-D-ribofuranose 5-phosphate(2-)  (intracellular)
   Genes: Y75_p4265
   KEGG R01066

13. R02750, EC 2.7.1.15
   H(+) + 2-deoxy-D-ribofuranose 5-phosphate(2-) + ADP <=> ATP + Deoxyribose  (intracellular)
   Genes: Y75_p3415
   KEGG R02750

14. 2-deoxy-D-ribose 1-phosphate 1,5-phosphomutase, EC 5.4.2.7
   2-deoxy-alpha-D-ribose 1-phosphate(2-) <=> 2-deoxy-D-ribofuranose 5-phosphate(2-)  (intracellular)
   Genes: Y75_p4267
   KEGG R02749

15. Sedoheptulose-7-phosphate:D-glyceraldehyde-3-phosphate glycolaldehyde transferase, EC 2.2.1.1
   sedoheptulose 7-phosphate(2-) + D-glyceraldehyde 3-phosphate <=> D-xylulose 5-phosphate(2-) + D-ribose 5-phosphate  (intracellular)
   Genes: Y75_p2417 or Y75_p2865
   KEGG R01641

16. ATP:D-ribose-5-phosphate diphosphotransferase, EC 2.7.6.1
   H(+) + AMP + 5-phosphoribosyl diphosphate <=> ATP + D-ribose 5-phosphate  (intracellular)
   Genes: Y75_p1179
   KEGG R01049

17. D-Ribose 1,5-phosphomutase, EC 5.4.2.2, 5.4.2.7
   alpha-D-ribose 1-phosphate(2-) <=> D-ribose 5-phosphate  (intracellular)
   Genes: Y75_p4267 or Y75_p0667
   KEGG R01057

18. ATP:D-ribose 5-phosphotransferase, EC 2.7.1.15
   H(+) + ADP + D-ribose 5-phosphate <=> ATP + beta-D-ribose  (intracellular)
   Genes: Y75_p3415
   KEGG R01051

19. D-ribose-5-phosphate aldose-ketose-isomerase, EC 5.3.1.20, 5.3.1.6
   D-ribulose 5-phosphate(2-) <=> D-ribose 5-phosphate  (intracellular)
   Genes: Y75_p2845 or Y75_p3978
   KEGG R01056

20. D-Ribulose-5-phosphate 3-epimerase, EC 5.1.3.1
   D-xylulose 5-phosphate(2-) <=> D-ribulose 5-phosphate(2-)  (intracellular)
   Genes: Y75_p3790
   KEGG R01529

21. D-Fructose 6-phosphate:D-glyceraldehyde-3-phosphate glycolaldehyde transferase, EC 2.2.1.1
   D-xylulose 5-phosphate(2-) + D-erythrose 4-phosphate(2-) <=> D-glyceraldehyde 3-phosphate + beta-D-fructofuranose 6-phosphate(2-)  (intracellular)
   Genes: Y75_p2417 or Y75_p2865
   KEGG R01067, R01830

22. sedoheptulose-7-phosphate:D-glyceraldehyde-3-phosphate glyceronetransferase, EC 2.2.1.2
   D-erythrose 4-phosphate(2-) + beta-D-fructofuranose 6-phosphate(2-) <=> sedoheptulose 7-phosphate(2-) + D-glyceraldehyde 3-phosphate  (intracellular)
   Genes: Y75_p0008 or Y75_p2416
   KEGG R01827, R08575

23. ATP:D-fructose-6-phosphate 1-phosphotransferase, EC 2.7.1.11
   H(+) + D-fructofuranose 1,6-bisphosphate(4-) + ADP <=> ATP + beta-D-fructofuranose 6-phosphate(2-)  (intracellular)
   Genes: Y75_p1698 or Y75_p3271 or Y75_p3262 or Y75_p4117
   KEGG R00756, R04779

24. D-Fructose-1,6-bisphosphate 1-phosphohydrolase, EC 3.1.3.11
   H2O + D-fructofuranose 1,6-bisphosphate(4-) <=> beta-D-fructofuranose 6-phosphate(2-) + phosphate  (intracellular)
   Genes: Y75_p3262 or Y75_p4117 or Y75_p1698 or Y75_p3271
   KEGG R00762, R04780

25. alpha-D-Glucose 6-phosphate ketol-isomerase, EC 5.3.1.9
   beta-D-fructofuranose 6-phosphate(2-) <=> alpha-D-glucose 6-phosphate(2-)  (intracellular)
   Genes: Y75_p3912
   KEGG R02740

26. ADP:D-fructose-6-phosphate 1-phosphotransferase, EC 2.7.1.146
   H(+) + AMP + D-fructofuranose 1,6-bisphosphate(4-) <=> ADP + beta-D-fructofuranose 6-phosphate(2-)  (intracellular)
   Genes: Y75_p1698 or Y75_p3262 or Y75_p3271 or Y75_p4117
   KEGG R05805, R09084

27. ATP:ribose-1,5-bisphosphate phosphotransferase, EC 2.7.4.23
   5-phosphoribosyl diphosphate + ADP <=> ATP + alpha-D-ribose 1,5-bisphosphate  (intracellular)
   Genes: Y75_p3982
   KEGG R06836

28. D-glucose:ubiquinone oxidoreductase, EC 1.1.5.2
   D-glucono-1,5-lactone + Ubiquinol <=> D-glucopyranose + Ubiquinone  (intracellular)
   Genes: Y75_p0121
   KEGG R06620

29. D-glucose:acceptor 1-oxidoreductase, EC 1.1.99.10, 1.1.99.35
   AH2 + D-glucono-1,5-lactone <=> D-glucopyranose + an oxidized electron acceptor  (intracellular)
   Genes: Y75_p0121
   KEGG R00305